Pathway: Arginine and proline metabolism - Commensalibacter melissae AMU001
KEGG pathway coq00330
Organism: Commensalibacter melissae AMU001 (Prokaryotes > Bacteria > Alphaproteobacteria > Commensalibacter)
Projected from a reference pathway through KEGG orthologs, so not all of it need apply to this organism.
Class: Metabolism > Amino acid metabolism

[Proline biosynthesis, glutamate => proline (module M00015, complete in this genome)]
1) L-Glutamate => L-Glutamyl 5-phosphate. ATP + L-Glutamate <=> ADP + L-Glutamyl 5-phosphate (R00239, EC 2.7.2.11). Catalysed by glutamate 5-kinase: D9V35_07290.
2) L-Glutamyl 5-phosphate => L-Glutamate 5-semialdehyde. L-Glutamate 5-semialdehyde + Orthophosphate + NADP+ <=> L-Glutamyl 5-phosphate + NADPH + H+ (R03313, EC 1.2.1.41). Catalysed by glutamate-5-semialdehyde dehydrogenase: D9V35_01075.
3) L-Glutamate 5-semialdehyde <=> (S)-1-Pyrroline-5-carboxylate. L-Glutamate 5-semialdehyde <=> (S)-1-Pyrroline-5-carboxylate + H2O (R03314). Non-enzymatic.
4) (S)-1-Pyrroline-5-carboxylate <=> L-Proline. L-Proline + NADP+ <=> (S)-1-Pyrroline-5-carboxylate + NADPH + H+ (R01251, EC 1.5.1.2). Catalysed by pyrroline-5-carboxylate reductase: D9V35_00985.

[Proline degradation, proline => glutamate (module M00970, complete in this genome)]
1) L-Proline => (S)-1-Pyrroline-5-carboxylate. L-Proline + Quinone <=> (S)-1-Pyrroline-5-carboxylate + Hydroquinone (R01253, EC 1.5.5.2). Catalysed by RHH-type transcriptional regulator, proline utilization regulon repressor / proline dehydrogenase / delta 1-pyrroline-5-carboxylate dehydrogenase: putA (D9V35_05265).
2) (S)-1-Pyrroline-5-carboxylate <=> L-Glutamate 5-semialdehyde. L-Glutamate 5-semialdehyde <=> (S)-1-Pyrroline-5-carboxylate + H2O (R03314). Non-enzymatic.
3) L-Glutamate 5-semialdehyde => L-Glutamate. L-Glutamate 5-semialdehyde + NADP+ + H2O <=> L-Glutamate + NADPH + H+ (R13148, EC 1.2.1.88). Catalysed by RHH-type transcriptional regulator, proline utilization regulon repressor / proline dehydrogenase / delta 1-pyrroline-5-carboxylate dehydrogenase: putA.

[Polyamine biosynthesis, arginine => agmatine => putrescine => spermidine (module M00133, partly present)]
1) L-Arginine => Agmatine. Reaction R00566. No gene is listed for this step.
2) Agmatine => Putrescine. Reaction R01157. No gene is listed for this step.
3) New starting compound: S-Adenosyl-L-methionine => S-Adenosylmethioninamine. S-Adenosyl-L-methionine + H+ <=> S-Adenosylmethioninamine + CO2 (R00178, EC 4.1.1.50). Catalysed by S-adenosylmethionine decarboxylase: speD (D9V35_07750).
4) S-Adenosylmethioninamine + Putrescine => Spermidine. S-Adenosylmethioninamine + Putrescine <=> 5'-Methylthioadenosine + Spermidine (R01920, EC 2.5.1.16). Catalysed by spermidine synthase: D9V35_07745.

[Further reactions]
gamma-L-Glutamylputrescine => gamma-Glutamyl-gamma-aminobutyraldehyde. gamma-L-Glutamylputrescine + H2O + Oxygen <=> gamma-Glutamyl-gamma-aminobutyraldehyde + Ammonia + Hydrogen peroxide (R07415, EC 1.4.3.-). Catalysed by gamma-glutamylputrescine oxidase: D9V35_00880.
(S)-1-Pyrroline-5-carboxylate <=> L-Proline. L-Proline + NAD+ <=> (S)-1-Pyrroline-5-carboxylate + NADH + H+ (R01248, EC 1.5.1.2). Catalysed by pyrroline-5-carboxylate reductase: D9V35_00985.
L-Arginine => L-Ornithine. L-Arginine + H2O <=> L-Ornithine + Urea (R00551, EC 3.5.3.1). Catalysed by arginase: D9V35_00995.
L-Glutamate 5-semialdehyde => L-Glutamate. L-Glutamate 5-semialdehyde + NAD+ + H2O <=> L-Glutamate + NADH + H+ (R00245, EC 1.2.1.88). Catalysed by RHH-type transcriptional regulator, proline utilization regulon repressor / proline dehydrogenase / delta 1-pyrroline-5-carboxylate dehydrogenase: putA.
(S)-1-Pyrroline-5-carboxylate => L-Glutamate. (S)-1-Pyrroline-5-carboxylate + NAD+ + 2 H2O <=> L-Glutamate + NADH + H+ (R00707, EC 1.2.1.88). Catalysed by RHH-type transcriptional regulator, proline utilization regulon repressor / proline dehydrogenase / delta 1-pyrroline-5-carboxylate dehydrogenase: putA.
L-1-Pyrroline-3-hydroxy-5-carboxylate => Hydroxyproline. Hydroxyproline + NAD+ <=> L-1-Pyrroline-3-hydroxy-5-carboxylate + NADH + H+ (R03291, EC 1.5.1.2). Catalysed by pyrroline-5-carboxylate reductase: D9V35_00985.
L-1-Pyrroline-3-hydroxy-5-carboxylate => Hydroxyproline. Hydroxyproline + NADP+ <=> L-1-Pyrroline-3-hydroxy-5-carboxylate + NADPH + H+ (R03293, EC 1.5.1.2). Catalysed by pyrroline-5-carboxylate reductase: D9V35_00985.
L-4-Hydroxyglutamate semialdehyde => L-erythro-4-Hydroxyglutamate. L-erythro-4-Hydroxyglutamate + NADH + H+ <=> L-4-Hydroxyglutamate semialdehyde + NAD+ + H2O (R05051, EC 1.2.1.88). Catalysed by RHH-type transcriptional regulator, proline utilization regulon repressor / proline dehydrogenase / delta 1-pyrroline-5-carboxylate dehydrogenase: putA.
L-erythro-4-Hydroxyglutamate => (4R)-4-Hydroxy-2-oxoglutarate. L-erythro-4-Hydroxyglutamate + 2-Oxoglutarate <=> (4R)-4-Hydroxy-2-oxoglutarate + L-Glutamate (R05052, EC 2.6.1.1). Catalysed by aspartate aminotransferase: D9V35_00635, D9V35_00640.
L-1-Pyrroline-3-hydroxy-5-carboxylate => L-erythro-4-Hydroxyglutamate. L-1-Pyrroline-3-hydroxy-5-carboxylate + NAD+ + 2 H2O <=> L-erythro-4-Hydroxyglutamate + NADH + H+ (R04444, EC 1.2.1.88). Catalysed by RHH-type transcriptional regulator, proline utilization regulon repressor / proline dehydrogenase / delta 1-pyrroline-5-carboxylate dehydrogenase: putA.
L-1-Pyrroline-3-hydroxy-5-carboxylate => L-erythro-4-Hydroxyglutamate. L-1-Pyrroline-3-hydroxy-5-carboxylate + NADP+ + 2 H2O <=> L-erythro-4-Hydroxyglutamate + NADPH + H+ (R04445, EC 1.2.1.88). Catalysed by RHH-type transcriptional regulator, proline utilization regulon repressor / proline dehydrogenase / delta 1-pyrroline-5-carboxylate dehydrogenase: putA.

[Modules complete in this genome]
Proline biosynthesis, glutamate => proline (M00015)
Proline degradation, proline => glutamate (M00970)
